One subsystem of Path2Models BMID000000141142, a genome-scale metabolic model of Corallococcus coralloides (strain ATCC 25202 / DSM 2259 / NBRC 100086 / M2): 1 reaction and 7 genes.
The model assigns no subsystems; reactions are grouped by the KEGG pathway of their KEGG reaction, so a group may be only a fragment of its pathway. Arrows are two-way because the pipeline did not curate directions.

reaction | equation | compartment | EC | gene rule | PMID
Acetyl-CoA:carbon-dioxide ligase (ADP-forming) | H(+) + malonyl-CoA(5-) + ADP + phosphate <-> acetyl-CoA(4-) + ATP + bicarbonate | intracellular | 6.4.1.2 | COCOR_01072 or COCOR_03903 or COCOR_05333 or COCOR_06085 or COCOR_06086 or COCOR_06267 or COCOR_06268 | -

Subsystem: Tetracycline biosynthesis